AGORA2 Streptococcus pneumoniae D39: Tyrosine metabolism
Organism: Streptococcus pneumoniae D39
3 reactions and 4 genes.

reaction | equation | compartment | EC | gene rule | PMID
prephenate dehydrogenase | NAD+ + Prephenate -> 3-(4-hydroxyphenyl)pyruvate + CO2 + NADH | cytosol | 1.3.1.12 | 373153.27.1344_15.peg | -
Tyrosine Transaminase | 2-Oxoglutarate + L-tyrosine <-> 3-(4-hydroxyphenyl)pyruvate + L-glutamate | cytosol | 2.6.1.1, 2.6.1.5, 2.6.1.57, 2.6.1.9 | 373153.27.1520_21.peg or 373153.27.41_18.peg | -
PrephenateNADP+ oxidoreductase(decarboxylating) | NADP+ + Prephenate -> 3-(4-hydroxyphenyl)pyruvate + CO2 + NADPH | cytosol | 1.3.1.13 | SPD_RS06450 | -